Methylglyoxal Metabolism in an organism or community that the file does not name
Subsystem of B_fragilis_HM_712 (behzadk/ParaGEM), a genome-scale metabolic model of an organism or community that the file does not name. It holds 5 reactions and 7 genes.
The model file names no subsystems; reactions are grouped by the subsystem or pathway that their identifiers have in BiGG, VMH, KEGG or MetaCyc, so a group may be only a fragment of its pathway.

1. Lacaldehyde reductase (R-propane-1,2-diol forming) (LCARR), EC 1.1.1.77
   H+ + D-Lactaldehyde + NADH ⇌ (R)-Propane-1,2-diol + NAD+  (cytosol)
   Genes: EIY53937_1

2. Methylglyoxal synthase (MGSA), EC 4.2.3.3
   Dihydroxyacetone phosphate → Methylglyoxal + Phosphate  (cytosol)
   Genes: EIY43255_1 or EIY47268_1 (can also be spontaneous)

3. Aldose reductase (methylglyoxal) (ALR2), EC 1.1.1.-
   H+ + Methylglyoxal + NADPH → Acetol + NADP+  (cytosol)
   Genes: EIY51372_1

4. Lactoylglutathione lyase (LGTHL), EC 4.4.1.5
   Reduced glutathione + Methylglyoxal → (R)-S-Lactoylglutathione  (cytosol)
   Genes: EIY49146_1

5. Hydroxyacylglutathione hydrolase (GLYOX), EC 3.1.2.6
   H2O + (R)-S-Lactoylglutathione → Reduced glutathione + H+ + D-Lactate  (cytosol)
   Genes: EIY47654_1 or EIY49479_1